Lipopolysaccharide biosynthesis in Croceibacter atlanticus (strain ATCC BAA-628 / HTCC2559 / KCTC 12090)
Subsystem of Path2Models BMID000000141338, a genome-scale metabolic model of Croceibacter atlanticus (strain ATCC BAA-628 / HTCC2559 / KCTC 12090). It holds 11 reactions and 17 genes.
The model assigns no subsystems; reactions are grouped by the KEGG pathway of their KEGG reaction, so a group may be only a fragment of its pathway. Arrows are two-way because the pipeline did not curate directions.

reaction | equation | compartment | EC | gene rule | PMID
MNXR3175_i: 3-Deoxy-D-manno-octulosonate-8-phosphate 8-phosphohydrolase | phosphate + 3-deoxy-D-manno-octulosonate <=> 8-phosphonato-3-deoxy-D-manno-oct-2-ulosonate(3-) + H2O | intracellular | 3.1.3.45 | CA2559_RS09715 [CA2559_09803] | -
MNXR3176_i: phosphoenolpyruvate:D-arabinose-5-phosphate C-(1-carboxyvinyl)transferase (phosphate-hydrolysing, 2-carboxy-2-oxoethyl-forming) | D-arabinose 5-phosphate + H2O + phosphoenolpyruvate <=> 8-phosphonato-3-deoxy-D-manno-oct-2-ulosonate(3-) + phosphate | intracellular | 2.5.1.55, 4.1.2.16 | kdsA [CA2559_00190] or MetaCyc_GHTE_44_MONOMER | -
MNXR37169_i: R05146 | (KDO)2-(lauroyl)-lipid IVA + holo-[acyl-carrier protein] <=> a dodecanoyl-[acp] + (KDO)2-lipid IVA | intracellular | 2.3.1.- | CA2559_RS13045 [CA2559_13223] | -
MNXR3620_i: CMP-3-deoxy-D-manno-oct-2-ulosonate:(KDO)-lipid IVA 3-deoxy-D-manno-oct-2-ulosonate transferase | H(+) + CMP + (KDO)2-lipid IVA <=> (KDO)-lipid IVA + CMP-3-deoxy-D-manno-octulosonate | intracellular | 2.4.99.13 | CA2559_RS13195 [CA2559_13378] | -
MNXR3619_i: CMP-3-deoxy-D-manno-oct-2-ulosonate:lipid IVA 3-deoxy-D-manno-oct-2-ulosonate transferase | H(+) + (KDO)-lipid IVA + CMP <=> lipid IVA(4-) + CMP-3-deoxy-D-manno-octulosonate | intracellular | 2.4.99.12 | CA2559_RS13195 [CA2559_13378] or MetaCyc_GHTE_2692_MONOMER | -
MNXR5010_i: ATP:2,3,2',3'-tetrakis(3-hydroxytetradecanoyl)-D-glucosaminyl-beta-D-1,6-glucosaminyl-alpha-phosphate 4-O'-phosphotransferase | H(+) + lipid IVA(4-) + ADP <=> lipid A disaccharide + ATP | intracellular | 2.7.1.130 | lpxK [CA2559_07846] or MetaCyc_GHTE_1578_MONOMER | -
MNXR55674_i: UDP-2,3-bis(3-hydroxytetradecanoyl)glucosamine:2,3-bis-(3-hydroxytetradecanoyl)-alpha-D-glucosaminyl-1-phosphate 2,3-bis(3-hydroxytetradecanoyl)-glucosaminyltransferase | H(+) + lipid A disaccharide + UDP <=> UDP-2,3-bis(3-hydroxytetradecanoyl)-D-glucosamine(2-) + lipid X(2-) | intracellular | 2.4.1.182 | lpxB [CA2559_04825] or MetaCyc_GHTE_980_MONOMER | -
MNXR5314_i: UDP-2,3-bis[(3R)-3-hydroxymyristoyl]-alpha-D-glucosamine 2,3-bis[(3R)-3-hydroxymyristoyl]-beta-D-glucosaminyl 1-phosphate phosphohydrolase | 2 H(+) + lipid X(2-) + UMP(2-) <=> UDP-2,3-bis(3-hydroxytetradecanoyl)-D-glucosamine(2-) + H2O | intracellular | 3.6.1.54 | CA2559_RS02850 [CA2559_02835] or MetaCyc_GHTE_577_MONOMER | -
MNXR36061_i: (3R)-3-hydroxymyristoyl-[acyl-carrier protein]:UDP-3-O-[(3R)-3-hydroxymyristoyl]-alpha-D-glucosamine N-acetyltransferase | UDP-2,3-bis(3-hydroxytetradecanoyl)-D-glucosamine(2-) + holo-[acyl-carrier protein] <=> (3R)-3-Hydroxytetradecanoyl-[acyl-carrier protein] + UDP-3-O-[(3R)-3-hydroxytetradecanoyl]-D-glucosamine(1-) | intracellular | 2.3.1.191 | lpxD [CA2559_08161] or CA2559_RS08095 [CA2559_08186] | -
MNXR36064_i: (R)-3-Hydroxytetradecanoly-[acyl-carrier-protein]:UDP-N-acetyl-glucosamine 3-O-(3-hydroxytetradecanoyl)transferase | UDP-3-O-[(3R)-3-hydroxytetradecanoyl]-N-acetyl-alpha-D-glucosamine + holo-[acyl-carrier protein] <=> (3R)-3-Hydroxytetradecanoyl-[acyl-carrier protein] + UDP-N-acetyl-alpha-D-glucosamine(2-) | intracellular | 2.3.1.129 | lpxA [CA2559_08171] | -
MNXR56025_i: UDP-3-O-[(3R)-3-hydroxymyristoyl]-N-acetylglucosamine amidohydrolase | H2O + UDP-3-O-[(3R)-3-hydroxytetradecanoyl]-N-acetyl-alpha-D-glucosamine <=> UDP-3-O-[(3R)-3-hydroxytetradecanoyl]-D-glucosamine(1-) + acetate | intracellular | 3.5.1.108 | CA2559_RS08075 [CA2559_08166] or MetaCyc_GHTE_1642_MONOMER | -